Bacillus_megaterium_DSM319_SEED_model (yw595/SEED): Galactose metabolism
Organism: Priestia megaterium
9 reactions and 12 genes.
The model file names no subsystems; reactions are grouped by the subsystem or pathway that their identifiers have in BiGG, VMH, KEGG or MetaCyc, so a group may be only a fragment of its pathway.

1. ATP:D-tagatose-6-phosphate 1-phosphotransferase (rxn02314), EC 2.7.1.144
   ATP + D-Tagatose 6-phosphate <-> ADP + D-Tagatose 1,6-biphosphate  (cytosol)
   Genes: (peg.3969) or (peg.2033)

2. UDPglucose 4-epimerase (rxn00214), EC 5.1.3.2
   UDP-glucose <-> UDP-galactose  (cytosol)
   Genes: peg.967

3. UTP:alpha-D-hexose-1-phosphate uridylyltransferase (rxn00355), EC 2.7.7.10
   UTP + D-Galactose 1-phosphate <-> PPi + UDP-galactose  (cytosol)
   Genes: (peg.601) or (peg.1171)

4. rxn03838, EC 3.2.1.22
   H2O + Manninotriose <-> Galactose + Melibiose  (cytosol)
   Genes: (peg.2706) or (peg.391)

5. Raffinose galactohydrolase (rxn00818), EC 3.2.1.22
   H2O + Melitose <-> Sucrose + Galactose  (cytosol)
   Genes: (peg.2706) or (peg.391)

6. ATP:D-galactose 1-phosphotransferase (rxn00808), EC 2.7.1.6
   ATP + Galactose <-> ADP + D-Galactose 1-phosphate  (cytosol)
   Genes: peg.600

7. alpha-D-Glucoside glucohydrolase (rxn00817), EC 3.2.1.22
   H2O + Melibiose <-> D-Glucose + Galactose  (cytosol)
   Genes: (peg.2706) or (peg.391)

8. a-galactosidase (stachyose) (rxn02596), EC 3.2.1.22
   H2O + Stachyose <-> Galactose + Melitose  (cytosol)
   Genes: (peg.2706) or (peg.391)

9. Raffinose fructohydrolase (rxn01737), EC 3.2.1.26
   H2O + Melitose <-> D-Fructose + Melibiose  (cytosol)
   Genes: (peg.3739) or (peg.1494) or (peg.1502) or (peg.3841)